Alanine and Aspartate Metabolism in Clostridium saccharolyticum WM1
Subsystem of EMBL GEMs Clostridium saccharolyticum WM1, a genome-scale metabolic model of Clostridium saccharolyticum WM1. It holds 7 reactions and 8 genes.
The model file names no subsystems; reactions are grouped by the subsystem or pathway that their identifiers have in BiGG, VMH, KEGG or MetaCyc, so a group may be only a fragment of its pathway.

- L-Alanine ⇌ D-Alanine in the cytosol. Alanine racemase (EC 5.1.1.1), encoded by WP_013272275.1.
- 2-Oxoglutarate + L-Alanine ⇌ L-Glutamate + Pyruvate in the cytosol. L-alanine transaminase (EC 2.6.1.2), encoded by WP_013271089.1 or WP_013273272.1.
- 2-Oxoglutarate + L-Aspartate ⇌ L-Glutamate + Oxaloacetate in the cytosol. Aspartate transaminase (EC 2.6.1.1), no gene assigned.
- 4-Phospho-L-aspartate + H+ + Nicotinamide adenine dinucleotide phosphate - reduced → L-Aspartate 4-semialdehyde + Nicotinamide adenine dinucleotide phosphate + Phosphate in the cytosol. Aspartate semialdehyde dehydrogenase  irreversible (EC 1.2.1.11), encoded by WP_013272543.1.
- L-Asparagine + H2O → L-Aspartate + Ammonium in the cytosol. L-asparaginase (EC 3.5.1.38), encoded by WP_013271179.1 or WP_013272204.1.
- L-Aspartate + ATP + L-Glutamine + H2O → AMP + L-Asparagine + L-Glutamate + H+ + Diphosphate in the cytosol. Asparagine synthase (glutamine-hydrolysing) (EC 6.3.5.4), encoded by WP_013272049.1.
- L-Aspartate + ATP + Ammonium → AMP + L-Asparagine + H+ + Diphosphate in the cytosol. Asparagine synthetase (EC 6.3.1.1), encoded by WP_013271079.1.

Genes: WP_013272275.1, WP_013271089.1, WP_013273272.1, WP_013272543.1, WP_013271179.1, WP_013272204.1, WP_013272049.1, WP_013271079.1